One subsystem of Geobacillus thermoglucosidasius genome-scale model (biosustain/p-thermo), a genome-scale metabolic model of an organism or community that the file does not name: 24 reactions and 31 genes.

- 2 H2O + NADP+ + (S)-1-Pyrroline-5-carboxylate ⇌ Reduced nicotinamide adenine dinucleotide phosphate + Glutamate + H+ in the cytosol. R00708 (EC 1.2.1.88), encoded by Gthg04371.
- Reduced nicotinamide adenine dinucleotide phosphate + Oxoglutaric acid + H+ + L-Glutamine ⇌ NADP+ + 2 Glutamate in the cytosol. R00114 (EC 1.4.1.13), encoded by Gthg04662 or Gthg01048 or Gthg01047.
- Glutamate + H2O + Nadide ⇌ Ammonia + Reduced nicotinamide adenine dinucleotide + Oxoglutaric acid + H+ in the cytosol. R00243 (EC 1.4.1.2, 1.4.1.3), encoded by Gthg04393 or Gthg02438.
- H2O + Glutamate + NADP+ ⇌ Ammonia + Reduced nicotinamide adenine dinucleotide phosphate + Oxoglutaric acid + H+ in the cytosol. R00248 (EC 1.4.1.3, 1.4.1.4, 1.4.1.13), encoded by Gthg04393.
- Oxoglutaric acid + 2-Aminosuccinic acid ⇌ Glutamate + keto-Oxaloacetate in the cytosol. R00355 (EC 2.6.1.1), encoded by Gthg02360.
- Ammonia + tRNA(Glu) + Glutamate ⇌ ADP + Orthophosphoric acid + L-Glutamine in the cytosol. R00253 (EC 6.3.1.2), encoded by Gthg00901.
- L-Glutamine + H2O ⇌ Ammonia + Glutamate in the cytosol. R00256 (EC 1.4.1.13, 1.4.7.1, 3.5.1.2, 3.5.1.38, 4.3.3.6, 6.3.4.2, 6.3.5.2, 6.3.5.4, 6.3.5.5), encoded by Gthg00667 or Gthg03096 or Gthg00241 or Gthg00309 or Gthg00668 or Gthg02300 or Gthg00310.
- 2 tRNA(Glu) + L-Glutamine + HCO3- + H2O ⇌ Bicarbonate + 2 ADP + Orthophosphoric acid + Glutamate in the cytosol. R00575 (EC 6.3.5.5), encoded by Gthg00667 or Gthg00310 or Gthg00309 or Gthg00668.
- Orthophosphoric acid + N-Carbamoyl-L-aspartate ⇌ Bicarbonate + 2-Aminosuccinic acid in the cytosol. R01397 (EC 2.1.3.2), encoded by Gthg00665.
- H2O + 2-Aminosuccinic acid + Oxygen ⇌ Ammonia + Oxydol + keto-Oxaloacetate in the cytosol. R00357 (EC 1.4.3.2, 1.4.3.16), encoded by Gthg02835.
- tRNA(Glu) + Ammonia + 2-Aminosuccinic acid ⇌ 2-Aminosuccinamic acid + Diphosphoric acid + Adenosine 5’-monophosphate in the cytosol. R00483 (EC 6.3.1.1, 6.3.5.4), encoded by Gthg00241 or Gthg03096.
- 2-Aminosuccinamic acid + H2O ⇌ Ammonia + 2-Aminosuccinic acid in the cytosol. R00485 (EC 3.5.1.1, 3.5.1.38, 3.5.5.4), encoded by Gthg02436.
- H2O + L-Glutamine + 2-Aminosuccinic acid + tRNA(Glu) ⇌ 2-Aminosuccinamic acid + Diphosphoric acid + Glutamate + Adenosine 5’-monophosphate in the cytosol. R00578 (EC 6.3.5.4), encoded by Gthg03096 or Gthg00241.
- 5-Phosphoribosyl 1-pyrophosphate + L-Glutamine + H2O ⇌ 5-Phospho-D-ribosylamine + Diphosphoric acid + Glutamate in the cytosol. R01072 (EC 2.4.2.14), encoded by Gthg04354.
- 2-Aminosuccinic acid + L-Citrulline + tRNA(Glu) ⇌ Diphosphoric acid + L-Argininosuccinic acid + Adenosine 5’-monophosphate in the cytosol. R01954 (EC 6.3.4.5), encoded by Gthg03016.
- N6-(1,2-Dicarboxyethyl)AMP ⇌ Fumarate + Adenosine 5’-monophosphate in the cytosol. R01083 (EC 4.3.2.2), encoded by Gthg04349.
- L-Argininosuccinic acid ⇌ Fumarate + L-Arginine in the cytosol. R01086 (EC 4.3.2.1), encoded by Gthg03015.
- (S)-1-Pyrroline-5-carboxylate + Nadide + 2 H2O ⇌ Reduced nicotinamide adenine dinucleotide + Glutamate + H+ in the cytosol. R00707 (EC 1.2.1.88), encoded by Gthg04371.
- L-Glutamine + Neuberg ester ⇌ D-Glucosamine phosphate + Glutamate in the cytosol. R00768 (EC 2.6.1.16), encoded by Gthg03745.
- 4-Aminobutanoic acid + Oxoglutaric acid ⇌ 4-Oxobutanoate + Glutamate in the cytosol. R01648 (EC 2.6.1.19), encoded by Gthg01316 or Gthg01320.
- 4-Oxobutanoate + Nadide + H2O ⇌ Reduced nicotinamide adenine dinucleotide + Butanedionic acid + H+ in the cytosol. R00713 (EC 1.2.1.16, 1.2.1.24), encoded by Gthg01379 or Gthg01317 or Gthg04200.
- H2O + NADP+ + 4-Oxobutanoate ⇌ Reduced nicotinamide adenine dinucleotide phosphate + Butanedionic acid + H+ in the cytosol. R00714 (EC 1.2.1.16, 1.2.1.79), encoded by Gthg01379 or Gthg01317 or Gthg04200.
- Ammonia + Reduced nicotinamide adenine dinucleotide + Pyruvic acid + H+ ⇌ H2O + Nadide + L-Alanine in the cytosol. R00396 (EC 1.4.1.1), encoded by Gthg04038 or Gthg03163.
- 2-Aminosuccinic acid + Inosine monophosphate + GTP ⇌ N6-(1,2-Dicarboxyethyl)AMP + Orthophosphoric acid + Guanosine 5’-diphosphate in the cytosol. R01135 (EC 6.3.4.4), encoded by Gthg03989.

Subsystem: Alanine, aspartate and glutamate metabolism